Methylglyoxal Metabolism in an organism or community that the file does not name
Subsystem of 4E07 (sirno/niche_expansion_data), a genome-scale metabolic model of an organism or community that the file does not name. It holds 4 reactions and 4 genes.
The model file names no subsystems; reactions are grouped by the subsystem or pathway that their identifiers have in BiGG, VMH, KEGG or MetaCyc, so a group may be only a fragment of its pathway.

1. Methylglyoxal synthase, EC 4.2.3.3
   Dihydroxyacetone phosphate => Methylglyoxal + Phosphate  (cytosol)
   Genes: none (spontaneous)

2. Aldose reductase (methylglyoxal), EC 1.1.1.-
   H+ + Methylglyoxal + NADPH => Acetol + NADP+  (cytosol)
   Genes: SEED_fig_1060_8_peg_2871

3. Lactoylglutathione lyase, EC 4.4.1.5
   Reduced glutathione + Methylglyoxal => (R)-S-Lactoylglutathione  (cytosol)
   Genes: SEED_fig_1060_8_peg_2491 or SEED_fig_1060_8_peg_3614

4. Hydroxyacylglutathione hydrolase, EC 3.1.2.6
   H2O + (R)-S-Lactoylglutathione => Reduced glutathione + H+ + D-Lactate  (cytosol)
   Genes: SEED_fig_1060_8_peg_2715